# Cardiolipin Biosynthesis CL(22:5(7Z,10Z,13Z,16Z,19Z)/20:5(5Z,8Z,11Z,14Z,17Z)/18:4(6Z,9Z,12Z,15Z)/14:0) (SMP0338435)

Organism: Mus musculus
Category: Metabolite Pathway / Metabolic

## Description
Cardiolipin (CL) is an important component of the inner mitochondrial membrane where it constitutes about 20% of the total lipid composition. It is essential for the optimal function of numerous enzymes that are involved in mitochondrial energy metabolism (Wikipedia). Cardiolipin biosynthesis occurs mainly in the mitochondria, but there also exists an alternative synthesis route for CDP-diacylglycerol that takes place in the endoplasmic reticulum. This second route may supplement this pathway. All membrane-localized enzymes are coloured dark green in the image. First, dihydroxyacetone phosphate (or glycerone phosphate) from glycolysis is used by the cytosolic enzyme glycerol-3-phosphate dehydrogenase [NAD(+)] to synthesize sn-glycerol 3-phosphate. Second, the mitochondrial outer membrane enzyme glycerol-3-phosphate acyltransferase esterifies an acyl-group to the sn-1 position of sn-glycerol 3-phosphate to form 1-acyl-sn-glycerol 3-phosphate (lysophosphatidic acid or LPA). Third, the enzyme 1-acyl-sn-glycerol-3-phosphate acyltransferase converts LPA into phosphatidic acid (PA or 1,2-diacyl-sn-glycerol 3-phosphate) by esterifying an acyl-group to the sn-2 position of the glycerol backbone. PA is then transferred to the inner mitochondrial membrane to continue cardiolipin synthesis. Fourth, magnesium-dependent phosphatidate cytidylyltransferase catalyzes the conversion of PA into CDP-diacylglycerol. Fifth, CDP-diacylglycerol--glycerol-3-phosphate 3-phosphatidyltransferase synthesizes phosphatidylglycerophosphate (PGP). Sixth, phosphatidylglycerophosphatase and protein-tyrosine phosphatase dephosphorylates PGP to form phosphatidylglycerol (PG). Last, cardiolipin synthase catalyzes the synthesis of cardiolipin by transferring a phosphatidyl group from a second CDP-diacylglycerol to PG. It requires a divalent metal cation cofactor.

## References
PMID 3027100, PMID 3755721, PMID 3015943, PMID 1721057, PMID 16682971, PMID 16141072